Pyruvate metabolism in Clostridium botulinum Ba4 str. 657
Subsystem of 515621.3 (emmamglass/PATHGENN), a genome-scale metabolic model of Clostridium botulinum Ba4 str. 657. It holds 11 reactions and 27 genes.
The model file names no subsystems; reactions are grouped by the subsystem or pathway that their identifiers have in BiGG, VMH, KEGG or MetaCyc, so a group may be only a fragment of its pathway.
Identifiers like cbi:CLJ_B1051 are KEGG genes, often of other species, which seem to stand in for this genome's matching genes.

- L-Lactate <=> D-Lactate in the cytosol. Lactate Racemase (EC 5.1.2.1), encoded by cbi:CLJ_B1051 or cbi:CLJ_B1992 or cbi:CLJ_B2223.
- (R)-S-Lactoylglutathione + H2O <=> GSH + H+ + D-Lactate in the cytosol. Glyoxalase Ii (EC 3.1.2.6), encoded by asul:DFR86_10350 or paej:H70737_11670 or dti:Desti_1627 or cbn:CbC4_1067 or ckl:CKL_3322 or bacc:BRDCF_p2243 or bpsi:IX83_06805 or haxi:HAALTHF_35130n or cby:CLM_3462.
- (R)-S-Lactoylglutathione <=> 2-Oxopropanal + GSH in the cytosol. (R)-S-Lactoylglutathione methylglyoxal-lyase (isomerizing) (EC 4.4.1.5), encoded by efc:EFAU004_01644 or vfi:VF_A0640 or cbi:CLJ_B1632 or cbb:CLD_2397 or cbi:CLJ_B0709.
- NAD + D-Lactate <=> NADH + Pyruvate + H+ in the cytosol. D-Lactate Dehydrogenase (EC 1.1.1.28), encoded by stan:STA3757_04870 or cbi:CLJ_B3563.
- CoA + Pyruvate <=> Acetyl-CoA + Formate in the cytosol. Pyruvate Formate Lyase (EC 2.3.1.54), encoded by cno:NT01CX_1220 or cbi:CLJ_B3488 or cbn:CbC4_2142.
- CoA + Acetyl adenylate <=> AMP + Acetyl-CoA + H+ in the cytosol. Acetyl Adenylate:Coa Acetyltransferase (EC 6.2.1.1), encoded by rch:RUM_09930.
- H2O + ATP + Pyruvate => Phosphate + AMP + Phosphoenolpyruvate + 3 H+ in the cytosol. ATP:pyruvate, water phosphotransferase (EC 2.7.9.2), encoded by bsu:BSU35190.
- NTP + Pyruvate <=> NDP + Phosphoenolpyruvate + H+ in the cytosol. NTP:pyruvate O2-phosphotransferase (EC 2.7.1.40), encoded by cbi:CLJ_B3675.
- ATP + Phosphate + Pyruvate => PPi + AMP + Phosphoenolpyruvate + 2 H+ in the cytosol. Ppdk (EC 2.7.9.1), encoded by cbi:CLJ_B3198.
- NAD + L-Malate <=> NADH + CO2 + Pyruvate in the cytosol. 'malic' enzyme (EC 1.1.1.38, 1.1.1.39), encoded by cbi:CLJ_B0258.
- ATP + Acetate => Acetyl adenylate + PPi in the cytosol. ATP:acetate adenylyltransferase (EC 6.2.1.1), encoded by rch:RUM_09930.

Genes: cbi:CLJ_B1051, cbi:CLJ_B1992, cbi:CLJ_B2223, asul:DFR86_10350, paej:H70737_11670, dti:Desti_1627, cbn:CbC4_1067, ckl:CKL_3322, bacc:BRDCF_p2243, bpsi:IX83_06805, haxi:HAALTHF_35130n, cby:CLM_3462, efc:EFAU004_01644, vfi:VF_A0640, cbi:CLJ_B1632, cbb:CLD_2397, cbi:CLJ_B0709, stan:STA3757_04870, cbi:CLJ_B3563, cno:NT01CX_1220, cbi:CLJ_B3488, cbn:CbC4_2142, bsu:BSU35190, rch:RUM_09930, cbi:CLJ_B3675, cbi:CLJ_B3198, cbi:CLJ_B0258